SR (SysBioChalmers/EnzymeConstrained_humanModels): Sphingolipid metabolism
Organism: Homo sapiens
80 reactions and 89 genes.

1. HMR_0738, EC 2.3.1.50
   H+ + palmitoyl-CoA + serine => 3-dehydrosphinganine + CO2 + CoA  (cytosol)
   Genes: SPTLC1 and SPTLC2 and SPTLC3
   Evidence: PMID 17023427, 9363775, 17331073, 11242114, 10722674, 12704216, 1317856

2. HMR_0741, EC 1.1.1.102
   3-dehydrosphinganine + H+ + NADPH => NADP+ + sphinganine  (cytosol)
   Genes: KDSR
   Evidence: PMID 15328338, 1317856

3. HMR_0744, EC 2.7.1.91
   ATP + sphinganine => ADP + H+ + sphinganine-1-phosphate  (cytosol)
   Genes: SPHK2 or DBP or SPHK1
   Evidence: PMID 10947957, 10751414, 10802064, 11410609, 2061324

4. HMR_0746, EC 3.1.3.4
   H2O + sphinganine-1-phosphate => Pi + sphinganine  (cytosol)
   Genes: PLPP1 or LPIN2 or LPIN1
   Evidence: PMID 12411432, 12815058, 7575445

5. Sphingosine N-Acyltransferase, EC 2.3.1.24
   sphinganine + acyl-CoA pool => CoA + dihydroceramide pool + H+  (cytosol)
   Genes: CERS5 or CERS2 or CERS6
   Evidence: PMID 16793762, 16100120, 18165233, 1317856, 9655376

6. Ceramidase, EC 3.5.1.23
   dihydroceramide pool + H2O <=> sphinganine + fatty acid pool  (cytosol)
   Genes: ACER3 or ASAH1 or ASAH2
   Evidence: PMID 12133002, 4475632, 5810070

7. HMR_0754, EC 1.14.-.-
   dihydroceramide pool + H+ + NADPH + O2 => ceramide pool + 2 H2O + NADP+  (cytosol)
   Genes: DEGS1 or DEGS2
   Evidence: PMID 11937514, 9188692, 16137923, 9312549, 9677340, 8449895, 10880336, 10722759

8. HMR_0736, EC 2.7.8.27
   ceramide pool + PC-LD pool => 1,2-diacylglycerol-LD-PC pool + SM pool  (cytosol)
   Genes: SGMS2 or SGMS1
   Evidence: PMID 17449912, 14685263, 19233134, 4339164, 4817756, 17982138

9. Sphingomyelin Phosphodiesterase, EC 3.1.4.12
   H2O + SM pool => ceramide pool + H+ + phosphocholine  (cytosol)
   Genes: SMPD3 or SMPD2 or SMPD4 or SMPD1
   Evidence: PMID 10823942, 12885774, 37279

10. Sphingosine N-Acyltransferase, EC 2.3.1.24
   ceramide pool + CoA + H+ => sphingosine + acyl-CoA pool  (cytosol)
   Genes: CERS5 or CERS2 or CERS6
   Evidence: PMID 17713573, 1317856, 9655376

11. HMR_0773, EC 2.7.1.91
   ATP + sphingosine => ADP + H+ + sphingosine-1-phosphate  (cytosol)
   Genes: SPHK2 or DBP or SPHK1
   Evidence: PMID 10947957, 10751414, 10802064, 11410609, 2061324

12. HMR_0775, EC 3.1.3.4
   H2O + sphingosine-1-phosphate => Pi + sphingosine  (cytosol)
   Genes: PLPP1 or LPIN2 or LPIN1
   Evidence: PMID 9705349

13. HMR_0779, EC 4.1.2.27
   sphingosine-1-phosphate => ethanolamine-phosphate + hexadecenal  (cytosol)
   Genes: SGPL1
   Evidence: PMID 18558101, 11018465, 2061324, 5432798

14. HMR_0748, EC 4.1.2.27
   ethanolamine-phosphate + hexadecanal => sphinganine-1-phosphate  (cytosol)
   Genes: SGPL1
   Evidence: PMID 8558101, 11018465, 2061324, 5432798

15. HMR_0781, EC 1.3.1.27
   H+ + hexadecenal + NADPH => hexadecanal + NADP+  (cytosol)

16. HMR_0760, EC 2.7.1.138
   ATP + ceramide pool => ADP + ceramide-1P pool + H+  (cytosol)
   Genes: CERK
   Evidence: PMID 11956206

17. Phosphatidate Phosphatase, EC 3.1.3.4
   ceramide-1P pool + H2O => ceramide pool + Pi  (cytosol)
   Genes: PLPP1 or LPIN2 or PLPPR2 or LPIN1 or PLPP5
   Evidence: PMID 8403799

18. Ceramide Glucosyltransferase, EC 2.4.1.80
   ceramide pool + UDP-glucose => glucosylceramide pool + H+ + UDP  (cytosol)
   Genes: UGCG
   Evidence: PMID 10856719

19. HMR_0762, EC 3.2.1.45
   glucosylceramide pool + H2O => ceramide pool + glucose  (cytosol)
   Genes: GBA2 or GBA1
   Evidence: PMID 12133002, 4475632, 5810070

20. HMR_8245
   H2O + SM pool => sphingosylphosphorylcholine + fatty acid pool  (cytosol)

21. HMR_8246, EC 3.1.4.12
   H2O + sphingosylphosphorylcholine => H+ + phosphocholine + sphingosine  (cytosol)
   Genes: SMPD3 or SMPD2 or SMPD4 or SMPD1

22. HMR_8219
   dihydroceramide pool + NADP+ => ceramide pool + H+ + NADPH  (cytosol)
   Genes: DEGS1 or DEGS2

23. HMR_8220
   dihydroceramide pool + FAD => ceramide pool + FADH2  (cytosol)
   Genes: DEGS1 or DEGS2

24. Phosphatidate Phosphatase, EC 3.1.3.4
   H2O + sphingosine-1-phosphate => Pi + sphingosine  (extracellular)
   Genes: PLPP1
   Evidence: PMID 9705349

25. HMR_8165, EC 2.4.1.92
   LacCer pool + UDP-N-acetyl-D-galactosamine => GA2 + H+ + UDP  (Golgi apparatus)
   Genes: B4GALNT1

26. HMR_8166, EC 2.4.1.62
   GA2 + UDP-galactose => GA1 + H+ + UDP  (Golgi apparatus)
   Genes: B3GALT4

27. HMR_8167, EC 2.4.99.4
   CMP-N-acetylneuraminate + GA1 => CMP + GM1b + H+  (Golgi apparatus)
   Genes: ST3GAL1 or ST3GAL4 or ST3GAL2

28. HMR_8168, EC 2.4.99.-, 2.4.99.7
   CMP-N-acetylneuraminate + GM1b => CMP + GD1alpha + H+  (Golgi apparatus)
   Genes: ST6GALNAC4 or ST6GALNAC6

29. HMR_8180, EC 2.4.99.-
   CMP-N-acetylneuraminate + GD3 => CMP + GT3 + H+  (Golgi apparatus)
   Genes: ST8SIA5

30. HMR_8192, EC 2.4.1.92
   GT3 + UDP-N-acetyl-D-galactosamine => GT2 + H+ + UDP  (Golgi apparatus)
   Genes: B4GALNT1

31. HMR_8187, EC 2.4.1.62
   GT2 + UDP-galactose => GT1c + H+ + UDP  (Golgi apparatus)
   Genes: B3GALT4

32. HMR_8228
   acetyl-CoA + GT3 => 9-O-acetylated-GT3 + CoA  (Golgi apparatus)
   Genes: SLC33A1

33. HMR_8184, EC 2.4.99.9
   CMP-N-acetylneuraminate + LacCer pool => CMP + GM3 + H+  (Golgi apparatus)
   Genes: ST3GAL5

34. HMR_8190, EC 2.4.1.92
   GM3 + UDP-N-acetyl-D-galactosamine => GM2 + H+ + UDP  (Golgi apparatus)
   Genes: B4GALNT1

35. HMR_8185, EC 2.4.1.62
   GM2 + UDP-galactose => GM1 + H+ + UDP  (Golgi apparatus)
   Genes: B3GALT4

36. HMR_8188, EC 2.4.99.4
   CMP-N-acetylneuraminate + GM1 => CMP + GD1a + H+  (Golgi apparatus)
   Genes: ST3GAL1 or ST3GAL4 or ST3GAL2

37. HMR_8175, EC 2.4.99.-
   CMP-N-acetylneuraminate + GD1a => CMP + GT1aalpha + H+  (Golgi apparatus)
   Genes: ST6GALNAC6

38. HMR_8191, EC 2.4.1.92
   GD3 + UDP-N-acetyl-D-galactosamine => GD2 + H+ + UDP  (Golgi apparatus)
   Genes: B4GALNT1

39. HMR_8186, EC 2.4.1.62
   GD2 + UDP-galactose => GD1b + H+ + UDP  (Golgi apparatus)
   Genes: B3GALT4

40. HMR_8189, EC 2.4.99.4
   CMP-N-acetylneuraminate + GD1b => CMP + GT1b + H+  (Golgi apparatus)
   Genes: ST3GAL1 or ST3GAL4 or ST3GAL2

41. HMR_8178, EC 2.4.99.-
   CMP-N-acetylneuraminate + GT1b => CMP + GQ1balpha + H+  (Golgi apparatus)
   Genes: ST6GALNAC6

42. HMR_8206, EC 2.8.2.11
   D-galactosyl-N-acylsphingosine + PAPS => H+ + PAP + sulfatide galactocerebroside  (Golgi apparatus)
   Genes: GAL3ST1

43. HMR_8209
   H2O + sulfatide galactocerebroside => D-galactosyl-N-acylsphingosine + H+ + sulfate  (lysosome)
   Genes: ARSA

44. HMR_8210, EC 3.2.1.46
   D-galactosyl-N-acylsphingosine + H2O => ceramide pool + galactose  (lysosome)
   Genes: GALC

45. HMR_8211
   ceramide pool + H2O => sphingosine + fatty acid pool  (lysosome)
   Genes: ASAH1

46. HMR_8212, EC 2.8.2.11
   digalactosylceramide + PAPS => digalactosylceramidesulfate + H+ + PAP  (Golgi apparatus)
   Genes: GAL3ST1

47. HMR_8217, EC 3.2.1.22
   digalactosylceramide + H2O => D-galactosyl-N-acylsphingosine + galactose  (lysosome)
   Genes: GLA

48. HMR_8224
   acetyl-CoA + GD3 => 9-O-acetylated-GD3 + CoA  (cytosol)
   Genes: SLC33A1

49. HMR_8226
   acetyl-CoA + GD3 => 9-O-acetylated-GD3 + CoA  (Golgi apparatus)
   Genes: SLC33A1

50. HMR_8227
   acetyl-CoA + GT3 => 9-O-acetylated-GT3 + CoA  (cytosol)
   Genes: SLC33A1

51. HMR_8233, EC 3.1.3.-
   H2O + sphinganine-1-phosphate => Pi + sphinganine  (endoplasmic reticulum)
   Genes: SGPP1

52. HMR_8235, EC 3.1.3.-
   H2O + sphingosine-1-phosphate => Pi + sphingosine  (endoplasmic reticulum)
   Genes: SGPP1

53. HMR_8238, EC 4.1.2.27
   H2O + sphingosine-1-phosphate => ethanolamine-phosphate + H+ + palmitate  (endoplasmic reticulum)
   Genes: SGPL1

54. HMR_8248, EC 2.4.1.80
   ceramide pool + UDP-glucose => glucosylceramide pool + H+ + UDP  (endoplasmic reticulum)
   Genes: UGCG

55. HMR 0765, EC 2.4.1.-
   glucosylceramide pool + UDP-galactose => H+ + LacCer pool + UDP  (endoplasmic reticulum)
   Genes: GLT8D1 or B4GALT7 or PIGV or PIGB or POMGNT1 or B4GALT1 or UGGT2 or GALNT7 or B4GALT2 or PIGZ or B4GALT4 or STT3A or UGGT1 or B4GALNT3 or PIGM or OGT or B4GALT5 or B4GALT3 or B3GALNT2 or POGLUT1 or STT3B or B3GNT2 or POFUT3 or QTGAL or B3GNT4 or B3GNT5 or FUT7 or B3GLCT or ENSG00000189366 or FUT4 or POFUT4 or B3GNT9
   Evidence: PMID 10856719

56. Beta-1, 4 N-Acetylgalactosaminyltransferase, EC 2.4.1.92
   UDP-N-acetyl-D-galactosamine + Galactosyl Glucosyl Ceramide => GA2 + H+ + UDP  (Golgi apparatus)
   Genes: B4GALNT1
   Evidence: PMID 1601877, 8702839

57. Beta-Galactosidase, Lysosomal
   H2O + Ganglioside Gm1 => galactose + GM2  (lysosome)
   Genes: CTSA or GALNS or GLB1 or GM2A or PSAP or NEU1

58. Hexosaminidase A, Lysosomal
   GM2 + H2O => GM3 + N-acetylgalactosamine  (lysosome)
   Genes: HEXB and GM2A and HEXA

59. Sialidase, Lysosomal (Neu1)
   GM3 + H2O => N-acetylneuraminate + Galactosyl Glucosyl Ceramide  (lysosome)
   Genes: CTSA and GALNS and GLB1 and NEU1

60. Beta-Galactosidase, Lysosomal
   H2O + GA1 => galactose + GA2  (lysosome)
   Genes: CTSA or GALNS or GLB1 or GM2A or PSAP or NEU1

61. Hexosaminidase A;Lysosomal Or Hexosaminidase B;Lysosomal
   H2O + GA2 => N-acetylgalactosamine + Galactosyl Glucosyl Ceramide  (lysosome)
   Genes: (HEXB and GM2A and HEXA) or (HEXB and GM2A)

62. Beta-Galactosidase, Lysosomal
   H2O + GD1b => galactose + GD2  (lysosome)
   Genes: GLB1

63. Hexosaminidase A, Lysosomal
   H2O + GD2 => N-acetylgalactosamine + GD3  (lysosome)
   Genes: HEXB and HEXA

64. Alpha-Galactosidase, Lysosomal
   globotriaosylceramide + H2O => galactose + Galactosyl Glucosyl Ceramide  (lysosome)
   Genes: GLA and PSAP

65. Sialidase, Plasma Membrane (Neu3)
   H2O + GD1a => N-acetylneuraminate + Ganglioside Gm1  (extracellular)
   Genes: NEU3

66. Sialidase, Plasma Membrane (Neu3)
   GQ1b + H2O => N-acetylneuraminate + GT1b  (extracellular)
   Genes: NEU3

67. Sialidase, Plasma Membrane (Neu3)
   H2O + GT1b => N-acetylneuraminate + GD1b  (extracellular)
   Genes: NEU3

68. Sialidase, Plasma Membrane (Neu3)
   H2O + GD1b => N-acetylneuraminate + Ganglioside Gm1  (extracellular)
   Genes: NEU3

69. Sialidase, Plasma Membrane (Neu3)
   H2O + GD2 => GM2 + N-acetylneuraminate  (extracellular)
   Genes: NEU3

70. Hexosaminidase A, Plasma Membrane
   H2O + GM2 => N-acetylgalactosamine + GM3  (extracellular)
   Genes: HEXB and GM2A and HEXA

71. Sialidase, Plasma Membrane (Neu3)
   H2O + GM3 => N-acetylneuraminate + Galactosyl Glucosyl Ceramide  (extracellular)
   Genes: NEU3

72. Beta-Galactosidase, Plasma Membrane
   H2O + Galactosyl Glucosyl Ceramide => galactose + glucosylceramide pool  (extracellular)
   Genes: GLB1

73. HMR_0766, EC 3.2.1.23
   galactose + glucosylceramide pool => H2O + LacCer pool  (extracellular)
   Genes: GLB1L or GLB1
   Evidence: PMID 12133002, 4475632, 5810070

74. Beta-Glucosidase, Plasma Membrane (Gba2)
   glucosylceramide pool + H2O => glucose + ceramide pool  (extracellular)
   Genes: GBA2

75. Sphingomyelin Synthase 2
   PC-LD pool + ceramide pool => SM pool + 1,2-diacylglycerol-LD-PC pool  (extracellular)
   Genes: SGMS2

76. Alpha-N-Acetylneuraminate Alpha-2, 8-Sialyltransferase
   GM3 + CMP-N-acetylneuraminate => CMP + H+ + GD3  (extracellular)
   Genes: ST8SIA4

77. Sialidase, Plasma Membrane (Neu3)
   H2O + GD3 => N-acetylneuraminate + GM3  (extracellular)
   Genes: NEU3

78. Sialidase, Plasma Membrane (Neu3)
   H2O + GM1b => N-acetylneuraminate + GA1  (extracellular)
   Genes: NEU3

79. HMR_0735, EC 2.7.8.27
   ceramide pool + PC-LD pool => SM pool + 1,2-diacylglycerol-LD-PC pool  (Golgi apparatus)
   Genes: SGMS2 or SGMS1
   Evidence: PMID 17449912, 14976195, 14685263, 4339164, 4817756

80. HMR_8242, EC 3.1.4.12
   H2O + SM pool => ceramide pool + H+ + phosphocholine  (Golgi apparatus)
   Genes: SMPD3